Mus musculus (BaloniLab/iMiceBrain): Thiamine metabolism
Organism: Mus musculus
5 reactions and 2 genes.

reaction | equation | compartment | EC | gene rule | PMID
Thiamin pyrophosphatase | H2O + Thiamine Diphosphate => H+ + Orthophosphate + Thiamin Monophosphate | cytoplasm | 3.6.1.-, 3.6.1.15 | - | -
Thiamin phosphatase | H2O + Thiamin Monophosphate => Orthophosphate + Thiamin | cytoplasm | 3.1.3.2 | - | -
Thiamine diphosphokinase | ATP + Thiamin => H+ + AMP + Thiamine Diphosphate | cytoplasm | 2.7.6.2 | Tpk1 | -
Thiamine diphosphate kinase | ATP + Thiamine Diphosphate => ADP + Thiamine-Triphosphate | cytoplasm | 2.7.4.15, 2.7.6.2 | - | -
Thiamine-triphosphatase | H2O + Thiamine-Triphosphate => H+ + Orthophosphate + Thiamine Diphosphate | cytoplasm | 3.6.1.28 | Thtpa | -